Organism: Mus musculus
Category: Metabolite Pathway / Metabolic
Propagated by homology from SMP0023582

## Reactions
1. NADH + Dihydroxyacetone phosphate + Hydrogen Ion => NAD + Glycerol 3-phosphate; enzyme: Glycerol-3-phosphate dehydrogenase [NAD(+)], cytoplasmic (Gpd1)
2. Glycerol 3-phosphate + Erucoyl-CoA => Coenzyme A + LPA(22:1(13Z)/0:0); enzyme: Glycerol-3-phosphate acyltransferase 1, mitochondrial (Gpam)
3. Transport: LPA(22:1(13Z)/0:0) [Mitochondrial Outer Membrane] => LPA(22:1(13Z)/0:0) [Endoplasmic Reticulum Membrane]
4. LPA(22:1(13Z)/0:0) + Erucoyl-CoA => Coenzyme A + PA(22:1(13Z)/22:1(13Z)); enzyme: 1-acyl-sn-glycerol-3-phosphate acyltransferase beta (Agpat2)
5. Water + PA(22:1(13Z)/22:1(13Z)) => DG(22:1(13Z)/22:1(13Z)/0:0) + Phosphate; enzyme: Phosphatidate phosphatase LPIN1 (Lpin1)
6. Nervonoyl-CoA + DG(22:1(13Z)/22:1(13Z)/0:0) => Coenzyme A + TG(22:1(13Z)/22:1(13Z)/24:1(15Z)); enzyme: Diacylglycerol O-acyltransferase 1 (Dgat1)

## Linked pathways
Glycolysis via Dihydroxyacetone phosphate

## Proteins
Diacylglycerol O-acyltransferase 1 (Dgat1, Q9Z2A7); Glycerol-3-phosphate acyltransferase 1, mitochondrial (Gpam, Q61586); Phosphatidate phosphatase LPIN1 (Lpin1, Q91ZP3); 1-acyl-sn-glycerol-3-phosphate acyltransferase beta (Agpat2, Q8K3K7); Glycerol-3-phosphate dehydrogenase [NAD(+)], cytoplasmic (Gpd1, P13707)

## Metabolites
Coenzyme A; DG(22:1(13Z)/22:1(13Z)/0:0); Dihydroxyacetone phosphate; Erucoyl-CoA; Glycerol 3-phosphate; Hydrogen Ion; LPA(22:1(13Z)/0:0); NAD; NADH; Nervonoyl-CoA; PA(22:1(13Z)/22:1(13Z)); Phosphate; TG(22:1(13Z)/22:1(13Z)/24:1(15Z)); Water

## Description
A triglyceride (TG, triacylglycerol, TAG, or triacylglyceride) is an ester derived from glycerol and three fatty acids. Triglycerides are the main constituents of body fat in humans and other animals, as well as vegetable fat. They are also present in the blood to enable the bidirectional transference of adipose fat and blood glucose from the liver, and are a major component of human skin oils (Wikipedia). De novo biosynthesis of triglycerides is also known as the phosphatidic acid pathway, and it is mainly associated with the liver and adipose tissue. All membrane-localized enzymes are coloured dark green in the image. First, dihydroxyacetone phosphate (or glycerone phosphate) from glycolysis is used by the cytosolic enzyme glycerol-3-phosphate dehydrogenase [NAD(+)] to synthesize sn-glycerol 3-phosphate. Second, the mitochondrial outer membrane enzyme glycerol-3-phosphate acyltransferase esterifies an acyl-group to the sn-1 position of sn-glycerol 3-phosphate to form 1-acyl-sn-glycerol 3-phosphate (lysophosphatidic acid or LPA). The next three steps are localized to the endoplasmic reticulum membrane. The enzyme 1-acyl-sn-glycerol-3-phosphate acyltransferase converts LPA into phosphatidic acid (1,2-diacyl-sn-glycerol 3-phosphate) by esterifying an acyl-group to the sn-2 position of the glycerol backbone. Next, magnesium-dependent phosphatidate phosphatase catalyzes the conversion of phosphatidic acid into diacylglycerol. Last, the enzyme diacylglycerol O-acyltransferase synthesizes triacylglycerol from diacylglycerol and a fatty acyl-CoA.

## References
PMID 8944226, PMID 3027100, PMID 3755721, PMID 3015943, PMID 11792863, PMID 11138012, PMID 16141072

Pathway: De Novo Triacylglycerol Biosynthesis TG(22:1(13Z)/22:1(13Z)/24:1(15Z)) (SMP0068291, PW069301)